Cyanoamino acid metabolism in Peptacetobacter hiranonis
Subsystem of 89152.14 (emmamglass/ProbioticsAndWomensHealth), a genome-scale metabolic model of Peptacetobacter hiranonis. It holds 3 reactions and 2 genes.
The model file names no subsystems; reactions are grouped by the subsystem or pathway that their identifiers have in BiGG, VMH, KEGG or MetaCyc, so a group may be only a fragment of its pathway.
Identifiers like phx:KGNDJEFE_01326 are KEGG genes, often of other species, which seem to stand in for this genome's matching genes.

- L-3-Cyanoalanine + L-Glutamate ⇌ gamma-Glutamyl-beta-cyanoalanine + H2O in the cytosol. (5-Glutamyl)-peptide:amino-acid 5-glutamyltransferase (EC 2.3.2.2), encoded by phx:KGNDJEFE_01326.
- H2O + (R)-Prunasin ⇌ Mandelonitrile + ALPHA-D-GLUCOSE in the cytosol. (R)-Prunasin beta-D-glucohydrolase (EC 3.2.1.118), encoded by now:GBF35_11770.
- (R)-Prunasin + ALPHA-D-GLUCOSE ⇌ (R)-Amygdalin + H2O in the cytosol. amygdalin beta-glucosidase (EC 3.2.1.117), encoded by now:GBF35_11770.